One subsystem of GCA_000297775.1 (dienerlab/2026_strain_course), a genome-scale metabolic model of an organism or community that the file does not name: 5 reactions and 4 genes.

1. Ethanol:NADP+ oxidoreductase, EC 1.1.1.2
   NADP + Ethanol ⇌ H+ + NADPH + Acetaldehyde  (cytosol)
   Genes: JH815515_1_286 or JH815519_1_109

2. Glycerol:NADP+ oxidoreductase, EC 1.1.1.21
   NADP + Glycerol ⇌ H+ + NADPH + D-Glyceraldehyde  (cytosol)
   Genes: JH815515_1_264 or JH815515_1_286 or JH815519_1_109 or JH815519_1_165

3. (R)-Mevalonate:NADP+ oxidoreductase, EC 1.1.1.2
   NADPH + Mevaldate → NADP + Mevalonic acid  (cytosol)
   Genes: JH815515_1_286 or JH815519_1_109

4. indole-3-ethanol:NADP+ oxidoreductase, EC 1.1.1.2
   NADP + Tryptophol ⇌ H+ + NADPH + Indoleacetaldehyde  (cytosol)
   Genes: JH815515_1_286 or JH815519_1_109

5. 6-Hydroxyhexanoate:NADP+ oxidoreductase, EC 1.1.1.2
   NADP + 6-Hydroxyhexanoate ⇌ H+ + NADPH + 6-Oxohexanoate  (cytosol)
   Genes: JH815515_1_286 or JH815519_1_109

Genes: JH815515_1_286, JH815519_1_109, JH815515_1_264, JH815519_1_165

Subsystem: erythritol biosynthesis I